Galactose metabolism in Selenomonas ruminantium subsp. lactilytica (strain NBRC 103574 / TAM6421)
Subsystem of Path2Models BMID000000140357, a genome-scale metabolic model of Selenomonas ruminantium subsp. lactilytica (strain NBRC 103574 / TAM6421). It holds 27 reactions and 24 genes.
The model assigns no subsystems; reactions are grouped by the KEGG pathway of their KEGG reaction, so a group may be only a fragment of its pathway. Arrows are two-way because the pipeline did not curate directions.

1. alpha-D-Glucose 1-phosphate 1,6-phosphomutase, EC 5.4.2.10, 5.4.2.2, 5.4.2.5, 5.4.2.6, 5.4.2.8
   alpha-D-glucose 6-phosphate(2-) ⇌ alpha-D-glucose 1-phosphate(2-)  (intracellular)
   Genes: SELR_25710
   KEGG R00959

2. UTP:alpha-D-glucose-1-phosphate uridylyltransferase, EC 2.7.7.9
   H(+) + diphosphate(3-) + UDP-D-glucose(2-) ⇌ H(+) + UTP (3-) + alpha-D-glucose 1-phosphate(2-)  (intracellular)
   Genes: SELR_10300
   KEGG R00289

3. UDP-glucose:alpha-D-galactose-1-phosphate uridylyltransferase, EC 2.7.7.12
   alpha-D-galactose 1-phosphate(2-) + UDP-D-glucose(2-) ⇌ alpha-D-glucose 1-phosphate(2-) + UDP-alpha-D-galactose  (intracellular)
   Genes: SELR_22740
   KEGG R00955

4. UDP-glucose 4-epimerase, EC 5.1.3.2
   UDP-D-glucose(2-) ⇌ UDP-alpha-D-galactose  (intracellular)
   Genes: SELR_05960 or SELR_22750 or SELR_26770
   KEGG R00291

5. UTP:alpha-D-galactose-1-phosphate uridylyltransferase, EC 2.7.7.10
   H(+) + diphosphate(3-) + UDP-alpha-D-galactose ⇌ H(+) + UTP (3-) + alpha-D-galactose 1-phosphate(2-)  (intracellular)
   Genes: SELR_22740
   KEGG R00502

6. ATP:D-galactose 1-phosphotransferase, EC 2.7.1.6
   H(+) + alpha-D-galactose 1-phosphate(2-) + ADP ⇌ ATP + D-galactopyranose  (intracellular)
   Genes: SELR_22760
   KEGG R01092

7. R03634, EC 3.2.1.22
   raffinose + D-galactopyranose ⇌ stachyose + H2O  (intracellular)
   Genes: SELR_24320
   KEGG R03634, R06152

8. Stachyose fructohydrolase, EC 3.2.1.26
   stachyose + H2O ⇌ beta-D-fructofuranose + manninotriose  (intracellular)
   Genes: SELR_00140 or SELR_pSRC101700 or SELR_pSRC101820 or SELR_pSRC101850
   KEGG R03635, R06101

9. R05549, EC 3.2.1.22
   melibiose + D-galactopyranose ⇌ manninotriose + H2O  (intracellular)
   Genes: SELR_24320
   KEGG R05549, R06096

10. sucrose glucohydrolase, EC 3.2.1.10, 3.2.1.20, 3.2.1.26, 3.2.1.48
   sucrose + H2O ⇌ beta-D-fructofuranose + D-glucopyranose  (intracellular)
   Genes: SELR_27190
   KEGG R00801, R06087

11. Raffinose fructohydrolase, EC 3.2.1.26
   H2O + raffinose ⇌ melibiose + beta-D-fructofuranose  (intracellular)
   Genes: SELR_00140 or SELR_pSRC101700 or SELR_pSRC101820 or SELR_pSRC101850
   KEGG R02410, R06100

12. melibiose galactohydrolase, EC 3.2.1.20, 3.2.1.22
   melibiose + H2O ⇌ D-glucopyranose + D-galactopyranose  (intracellular)
   Genes: SELR_24320
   KEGG R01101, R06091

13. Raffinose galactohydrolase, EC 3.2.1.22
   H2O + raffinose ⇌ sucrose + D-galactopyranose  (intracellular)
   Genes: SELR_24320
   KEGG R01103, R06070

14. Galactosylglycerol galactohydrolase, EC 3.2.1.22
   H2O + 3-beta-D-galactosyl-sn-glycerol ⇌ alditol + D-galactopyranose  (intracellular)
   Genes: SELR_24320
   KEGG R01104

15. Epimelibiose galactohydrolase, EC 3.2.1.22
   H2O + Epimelibiose ⇌ D-mannopyranose + D-galactopyranose  (intracellular)
   Genes: SELR_24320
   KEGG R01329, R06142

16. Melibiitol galactohydrolase, EC 3.2.1.22
   H2O + 1-O-β-D-glucopyranosyl-D-mannitol ⇌ D-glucitol + D-galactopyranose  (intracellular)
   Genes: SELR_24320
   KEGG R02926

17. 3-O-alpha-D-Galactosyl-1D-myo-inositol galactohydrolase, EC 3.2.1.22
   H2O + alpha-D-galactosyl-(1->3)-1D-myo-inositol ⇌ myo-inositol + D-galactopyranose  (intracellular)
   Genes: SELR_24320
   KEGG R01194, R06093

18. UTP:D-Tagatose 6-phosphate 1-phosphotransferase, EC 2.7.1.11
   2 H(+) + D-tagatose 1,6-bisphosphate + UDP ⇌ UTP (3-) + D-tagatofuranose 6-phosphate(2-)  (intracellular)
   Genes: SELR_06670 or SELR_25610 or SELR_28140 or SELR_04280
   KEGG R03238

19. ATP:D-tagatose-6-phosphate 1-phosphotransferase, EC 2.7.1.11, 2.7.1.144, 2.7.1.145, 2.7.1.56
   H(+) + D-tagatose 1,6-bisphosphate + ADP ⇌ ATP + D-tagatofuranose 6-phosphate(2-)  (intracellular)
   Genes: SELR_04280 or SELR_06670 or SELR_25610 or SELR_28140
   KEGG R03236

20. CTP:D-Tagatose 6-phosphate 1-phosphotransferase, EC 2.7.1.11
   2 H(+) + D-tagatose 1,6-bisphosphate + CDP ⇌ CTP(3-) + D-tagatofuranose 6-phosphate(2-)  (intracellular)
   Genes: SELR_06670 or SELR_25610 or SELR_28140 or SELR_04280
   KEGG R03237

21. ITP:D-Tagatose 6-phosphate 1-phosphotransferase, EC 2.7.1.11
   2 H(+) + D-tagatose 1,6-bisphosphate + IDP ⇌ ITP(3-) + D-tagatofuranose 6-phosphate(2-)  (intracellular)
   Genes: SELR_06670 or SELR_25610 or SELR_28140 or SELR_04280
   KEGG R03239

22. D-Galactose 6-phosphate ketol-isomerase, EC 5.3.1.26
   D-tagatofuranose 6-phosphate(2-) ⇌ D-galactose 6-phosphate  (intracellular)
   Genes: SELR_04300 or SELR_04310
   KEGG R03240

23. Lactose 6-phosphate 6-phosphogalactohydrolase, EC 3.2.1.85
   H2O + lactose 6-phosphate ⇌ beta-D-glucose + D-galactose 6-phosphate  (intracellular)
   Genes: SELR_04330
   KEGG R03256, R06110

24. ATP:alpha-D-glucose 6-phosphotransferase, EC 2.7.1.1, 2.7.1.2
   H(+) + alpha-D-glucose 6-phosphate(2-) + ADP ⇌ ATP + alpha-D-glucose  (intracellular)
   Genes: SELR_15840
   KEGG R01786

25. alpha-D-Glucose 6-phosphate phosphohydrolase, EC 3.1.3.9
   H2O + alpha-D-glucose 6-phosphate(2-) ⇌ phosphate + alpha-D-glucose  (intracellular)
   Genes: SELR_15840
   KEGG R01788

26. D-tagatose 1,6-bisphosphate D-glyceraldehyde-3-phosphate-lyase (glycerone-phosphate-forming), EC 4.1.2.40
   D-tagatose 1,6-bisphosphate ⇌ D-glyceraldehyde 3-phosphate + glycerone phosphate  (intracellular)
   Genes: SELR_04270
   KEGG R01069

27. Protein-N(pai)-phosphohistidine:sugar N(pai)-phosphotransferase, EC 2.7.1.69
   2 H(+) + lactose 6-phosphate + Protein histidine ⇌ lactose + Protein N(pi)-phospho-L-histidine  (intracellular)
   Genes: SELR_04240 or SELR_04320
   KEGG R04393, R06237

Genes: SELR_25710, SELR_15840, SELR_10300, SELR_24320, SELR_04280, SELR_06670, SELR_25610, SELR_28140, SELR_04270, SELR_04330, SELR_00140, SELR_pSRC101700, SELR_pSRC101820, SELR_pSRC101850, SELR_27190, SELR_04240, SELR_04320, SELR_05960, SELR_22750, SELR_26770, SELR_22740, SELR_22760, SELR_04300, SELR_04310